Carbon fixation pathways in prokaryotes in Mycobacterium genavense ATCC 51234
Subsystem of 1408452.3 (emmamglass/ProbioticsAndWomensHealth), a genome-scale metabolic model of Mycobacterium genavense ATCC 51234. It holds 4 reactions and 10 genes.
The model file names no subsystems; reactions are grouped by the subsystem or pathway that their identifiers have in BiGG, VMH, KEGG or MetaCyc, so a group may be only a fragment of its pathway.
Identifiers like goy:GLS_c14560 are KEGG genes, often of other species, which seem to stand in for this genome's matching genes.

1. Propanoyl-Coa:Nadp+ 2-Oxidoreductase, Nucleus, EC 1.3.1.-, 1.3.1.84
   NADP + Propionyl-CoA <-> Acrylyl-CoA + NADPH + H+  (cytosol)
   Genes: goy:GLS_c14560 or mfj:MFLOJ_19910 or sur:STAUR_8160 or msd:MYSTI_03692

2. Succinyl-Coa:Malate Coa-Transferase, EC 2.8.3.-, 2.8.3.22
   L-Malate + Succinyl-CoA <-> Malyl-CoA + Succinate  (cytosol)
   Genes: app:CAP2UW1_2506 or cag:Cagg_1331 or rrs:RoseRS_4175

3. Mesaconyl-Coa C1,C4-Coa-Mutase, EC 2.8.3.-, 5.4.1.3
   Mesaconyl-CoA <-> (E)-3-carboxybut-2-enoyl-CoA  (cytosol)
   Genes: mfj:MFLOJ_50560

4. (3S)-citramalyl-CoA hydro-lyase (mesaconyl-C4-CoA-forming), EC 4.2.1.153
   (E)-3-carboxybut-2-enoyl-CoA + H2O <-> L-Citramalyl-CoA  (cytosol)
   Genes: mva:Mvan_0531 or bgp:BGL_1c14840